One subsystem of bin53.mdl (vicru93/Community-scale-metabolic-modelling-in-AD), a genome-scale metabolic model of an organism or community that the file does not name: 12 reactions and 10 genes.
The model file names no subsystems; reactions are grouped by the subsystem or pathway that their identifiers have in BiGG, VMH, KEGG or MetaCyc, so a group may be only a fragment of its pathway.

1. 1-Deoxy-D-xylulose-5-phosphate isomeroreductase, EC 1.1.1.267
   NADP + 2-C-methyl-D-erythritol4-phosphate <=> NADPH + H+ + 1-deoxy-D-xylulose5-phosphate  (cytosol)
   Genes: bin53.fa_assembly.RAST.CDS.796_mRNA and bin53.fa_assembly.RAST.CDS.796

2. ATP:4-(Cytidine 5'-diphospho)-2-C-methyl-D-erythritol 2-phosphotransferase, EC 2.7.1.148
   ATP + 4--cytidine5-diphospho-2-C-methyl-D-erythritol => ADP + H+ + 2-phospho-4--cytidine5-diphospho-2-C-methyl-D-erythritol  (cytosol)
   Genes: bin53.fa_assembly.RAST.CDS.1643_mRNA and bin53.fa_assembly.RAST.CDS.1643

3. 2-Phospho-4-(cytidine 5'-diphospho)-2-C-methyl-D-erythritol CMP-lyase (cyclizing), EC 4.6.1.12
   2-phospho-4--cytidine5-diphospho-2-C-methyl-D-erythritol <=> CMP + 2-C-methyl-D-erythritol2-4-cyclodiphosphate  (cytosol)
   Genes: bin53.fa_assembly.RAST.CDS.1202_mRNA and bin53.fa_assembly.RAST.CDS.1202

4. (R)-Mevalonate:NADP+ oxidoreductase (CoA acylating), EC 1.1.1.34
   HMG-CoA + 2 NADPH + 2 H+ => Mevalonic acid + 2 NADP + CoA  (cytosol)

5. ATP:(R)-mevalonate 5-phosphotransferase, EC 2.7.1.36
   ATP + Mevalonic acid => 5-phosphomevalonate + ADP + H+  (cytosol)

6. ATP:(R)-5-phosphomevalonate phosphotransferase, EC 2.7.4.2
   ATP + H+ + 5-phosphomevalonate => ADP + 5-diphosphomevalonate  (cytosol)

7. ATP:(R)-5-diphosphomevalonate carboxy-lyase (adding ATP; isopentenyl-diphosphate-forming), EC 4.1.1.33
   5-diphosphomevalonate + ATP => ADP + Phosphate + CO2 + Isopentenyldiphosphate  (cytosol)

8. PPTT, EC 2.5.1.-, 2.5.1.33
   Isopentenyldiphosphate + pendp => PPi + H+ + all-trans-Hexaprenyl diphosphate  (cytosol)
   Genes: bin53.fa_assembly.RAST.CDS.1111_mRNA and bin53.fa_assembly.RAST.CDS.1111

9. Geranyl-diphosphate:isopentenyl-diphosphate geranyltrans-transferase, EC 2.5.1.10
   Isopentenyldiphosphate + Geranyldiphosphate => PPi + H+ + Farnesyldiphosphate  (cytosol)
   Genes: bin53.fa_assembly.RAST.CDS.869_mRNA and bin53.fa_assembly.RAST.CDS.869

10. (2E,6E)-farnesyl-diphosphate:isopentenyl-diphosphate farnesyltranstransferase (adding 4 isopentenyl units), EC 2.5.1.30
   4 Isopentenyldiphosphate + Farnesyldiphosphate => 4 PPi + 4 H+ + all-trans-Heptaprenyl diphosphate  (cytosol)
   Genes: bin53.fa_assembly.RAST.CDS.1111_mRNA and bin53.fa_assembly.RAST.CDS.1111

11. Isopentenyl-diphosphate delta3-delta2-isomerase, EC 5.3.3.2
   Isopentenyldiphosphate => DMAPP  (cytosol)

12. Dimethylallyl-diphosphate:isopentenyl-diphosphate, EC 2.5.1.1
   Isopentenyldiphosphate + DMAPP => PPi + H+ + Geranyldiphosphate  (cytosol)

Genes: bin53.fa_assembly.RAST.CDS.796_mRNA, bin53.fa_assembly.RAST.CDS.796, bin53.fa_assembly.RAST.CDS.1202_mRNA, bin53.fa_assembly.RAST.CDS.1202, bin53.fa_assembly.RAST.CDS.1643_mRNA, bin53.fa_assembly.RAST.CDS.1643, bin53.fa_assembly.RAST.CDS.1111_mRNA, bin53.fa_assembly.RAST.CDS.1111, bin53.fa_assembly.RAST.CDS.869_mRNA, bin53.fa_assembly.RAST.CDS.869

Subsystem: Terpenoid backbone biosynthesis